Cardiolipin Biosynthesis CL(16:0/20:0/21:0/22:0) (SMP0281258)

Organism: Mus musculus
Category: Metabolite Pathway / Metabolic

Summary
Cardiolipin (CL) is an important component of the inner mitochondrial membrane where it constitutes about 20% of the total lipid composition. It is essential for the optimal function of numerous enzymes that are involved in mitochondrial energy metabolism (Wikipedia). Cardiolipin biosynthesis occurs mainly in the mitochondria, but there also exists an alternative synthesis route for CDP-diacylglycerol that takes place in the endoplasmic reticulum. This second route may supplement this pathway. All membrane-localized enzymes are coloured dark green in the image. First, dihydroxyacetone phosphate (or glycerone phosphate) from glycolysis is used by the cytosolic enzyme glycerol-3-phosphate dehydrogenase [NAD(+)] to synthesize sn-glycerol 3-phosphate. Second, the mitochondrial outer membrane enzyme glycerol-3-phosphate acyltransferase esterifies an acyl-group to the sn-1 position of sn-glycerol 3-phosphate to form 1-acyl-sn-glycerol 3-phosphate (lysophosphatidic acid or LPA). Third, the enzyme 1-acyl-sn-glycerol-3-phosphate acyltransferase converts LPA into phosphatidic acid (PA or 1,2-diacyl-sn-glycerol 3-phosphate) by esterifying an acyl-group to the sn-2 position of the glycerol backbone. PA is then transferred to the inner mitochondrial membrane to continue cardiolipin synthesis. Fourth, magnesium-dependent phosphatidate cytidylyltransferase catalyzes the conversion of PA into CDP-diacylglycerol. Fifth, CDP-diacylglycerol--glycerol-3-phosphate 3-phosphatidyltransferase synthesizes phosphatidylglycerophosphate (PGP). Sixth, phosphatidylglycerophosphatase and protein-tyrosine phosphatase dephosphorylates PGP to form phosphatidylglycerol (PG). Last, cardiolipin synthase catalyzes the synthesis of cardiolipin by transferring a phosphatidyl group from a second CDP-diacylglycerol to PG. It requires a divalent metal cation cofactor.

References
PMID 3027100, PMID 3755721, PMID 3015943, PMID 1721057, PMID 16682971, PMID 16141072